One subsystem of C_beijerinckii_791 (DriesClose/Validation-PaRMMoSaHN), a genome-scale metabolic model of an organism or community that the file does not name: 18 reactions and 7 genes.

1. Adenosine:phosphate alpha-D-ribosyltransferase, EC 2.4.2.1
   Phosphate + Adenosine <-> Adenine + Ribose 1-phosphate  (cytosol)
   Genes: HFBJIN_09265 or HFBJIN_16220 or HFBJIN_21045

2. AMP:diphosphate phospho-D-ribosyltransferase, EC 2.4.2.7
   PRPP + Adenine -> PPi + H+ + AMP  (cytosol)
   Genes: HFBJIN_00600 or HFBJIN_08340 or HFBJIN_21745

3. Deoxyadenosine:orthophosphate ribosyltransferase, EC 2.4.2.1
   Phosphate + Deoxyadenosine <-> Adenine + deoxyribose-1-phosphate  (cytosol)
   Genes: HFBJIN_09265 or HFBJIN_16220 or HFBJIN_21045

4. Deoxyguanosine:orthophosphate ribosyltransferase, EC 2.4.2.1
   Phosphate + Deoxyguanosine <-> Guanine + deoxyribose-1-phosphate  (cytosol)
   Genes: HFBJIN_09265 or HFBJIN_16220 or HFBJIN_21045

5. GMP:diphosphate 5-phospho-alpha-D-ribosyltransferase, EC 2.4.2.7
   PRPP + Guanine -> PPi + H+ + GMP  (cytosol)
   Genes: HFBJIN_00600 or HFBJIN_08340 or HFBJIN_12635 or HFBJIN_21745

6. guanosine:phosphate alpha-D-ribosyltransferase, EC 2.4.2.1
   Phosphate + Guanosine <-> Ribose 1-phosphate + Guanine  (cytosol)
   Genes: HFBJIN_09265 or HFBJIN_16220 or HFBJIN_21045

7. inosine:phosphate alpha-D-ribosyltransferase, EC 2.4.2.1
   Phosphate + Inosine <-> Ribose 1-phosphate + HYXN  (cytosol)
   Genes: HFBJIN_09265 or HFBJIN_16220 or HFBJIN_21045

8. IMP:diphosphate phospho-D-ribosyltransferase, EC 2.4.2.8
   PRPP + HYXN -> PPi + H+ + IMP  (cytosol)
   Genes: HFBJIN_00600 or HFBJIN_21745

9. Deoxyinosine:orthophosphate ribosyltransferase, EC 2.4.2.1
   Phosphate + Deoxyinosine <-> HYXN + deoxyribose-1-phosphate  (cytosol)
   Genes: HFBJIN_09265 or HFBJIN_16220 or HFBJIN_21045

10. deoxyuridine:orthophosphate 2-deoxy-D-ribosyltransferase, EC 2.4.2.1
   Phosphate + Deoxyuridine <-> Uracil + deoxyribose-1-phosphate  (cytosol)
   Genes: HFBJIN_09265 or HFBJIN_16220 or HFBJIN_21045

11. purine-nucleoside:phosphate ribosyltransferase, EC 2.4.2.1
   Phosphate + Nebularine <-> Ribose 1-phosphate + Purine  (cytosol)
   Genes: HFBJIN_09265 or HFBJIN_16220 or HFBJIN_21045

12. N-Ribosylnicotinamide:orthophosphate ribosyltransferase, EC 2.4.2.1
   Phosphate + N-Ribosylnicotinamide -> H+ + Ribose 1-phosphate + Nicotinamide  (cytosol)
   Genes: HFBJIN_09265 or HFBJIN_16220 or HFBJIN_21045

13. Nicotinate D-ribonucleoside:orthophosphate ribosyltransferase, EC 2.4.2.1
   Phosphate + Nicotinate D-ribonucleoside -> H+ + Ribose 1-phosphate + Niacin  (cytosol)
   Genes: HFBJIN_09265 or HFBJIN_16220 or HFBJIN_21045

14. Xanthosine:orthophosphate ribosyltransferase, EC 2.4.2.1
   Phosphate + Xanthosine -> Ribose 1-phosphate + XAN  (cytosol)
   Genes: HFBJIN_09265 or HFBJIN_16220 or HFBJIN_21045

15. XMP:pyrophosphate phosphoribosyltransferase, EC 2.4.2.22
   PRPP + XAN -> PPi + H+ + XMP  (cytosol)
   Genes: HFBJIN_00600 or HFBJIN_12635 or HFBJIN_21745

16. 6-thioinosine 5'-monophosphate:diphosphate phospho-D-ribosyltransferase, EC 2.4.2.8
   PRPP + Mercaptopurine <-> PPi + 6-Thioinosine 5'-monophosphate  (cytosol)
   Genes: HFBJIN_00600 or HFBJIN_21745

17. 6-methylthiopurine 5'-monophosphate ribonucleotide:diphosphate phospho-D-ribosyltransferase, EC 2.4.2.8
   PRPP + 6-Methylmercaptopurine -> PPi + 6-Methylthioinosine-5'-monophosphate  (cytosol)
   Genes: HFBJIN_00600 or HFBJIN_21745

18. 6-thioguanosine monophosphate:diphosphate phospho-D-ribosyltransferase, EC 2.4.2.8
   PRPP + Thioguanine <-> PPi + 6-Thioguanosine monophosphate  (cytosol)
   Genes: HFBJIN_00600 or HFBJIN_21745

Subsystem: guanine and guanosine salvage